D-Amino acid metabolism - Burkholderia mallei BMQ
KEGG pathway bmaq00470
Organism: Burkholderia mallei BMQ (Prokaryotes > Bacteria > Betaproteobacteria > Burkholderia)
Projected from a reference pathway through KEGG orthologs, so not all of it need apply to this organism.
Class: Metabolism > Metabolism of other amino acids

## Reactions
  2,5-Dioxopentanoate => 2-Oxoglutarate. 2,5-Dioxopentanoate + NADP+ + H2O <=> 2-Oxoglutarate + NADPH + H+ (R00264, EC 1.2.1.26). Catalysed by 2,5-dioxopentanoate dehydrogenase: DM76_4360.
  D-Ornithine <=> 5-Amino-2-oxopentanoic acid. D-Ornithine + 2-Oxo acid <=> 5-Amino-2-oxopentanoic acid + D-Amino acid (R02459, EC 2.6.1.21). Catalysed by D-alanine transaminase: DM76_763.
  D-Arginine <=> 5-Guanidino-2-oxopentanoate. D-Arginine + 2-Oxo acid <=> 5-Guanidino-2-oxopentanoate + D-Amino acid (R02924, EC 2.6.1.21). Catalysed by D-alanine transaminase: DM76_763.
  L-Alanine <=> D-Alanine (R00401, EC 5.1.1.1). Catalysed by alanine racemase: alr (DM76_204).
  D-Alanine <=> Pyruvate. D-Alanine + 2-Oxoglutarate <=> Pyruvate + D-Glutamate (R01148, EC 2.6.1.21). Catalysed by D-alanine transaminase: DM76_763.
  D-Alanine => D-Alanyl-D-alanine. ATP + 2 D-Alanine <=> ADP + Orthophosphate + D-Alanyl-D-alanine (R01150, EC 6.3.2.4). Catalysed by D-alanine-D-alanine ligase: DM76_723.
  D-Alanine <=> Pyruvate. D-Amino acid + Pyruvate <=> 2-Oxo acid + D-Alanine (R01344, EC 2.6.1.21). Catalysed by D-alanine transaminase: DM76_763.
  D-Glutamine => D-Glutamate. D-Glutamine + H2O <=> D-Glutamate + Ammonia (R01579, EC 3.5.1.2). Catalysed by glutaminase: glsA (DM76_3298).
  D-Glutamate => UDP-N-acetylmuramoyl-L-alanyl-D-glutamate. ATP + UDP-N-acetylmuramoyl-L-alanine + D-Glutamate <=> ADP + Orthophosphate + UDP-N-acetylmuramoyl-L-alanyl-D-glutamate (R02783, EC 6.3.2.9). Catalysed by UDP-N-acetylmuramoylalanine--D-glutamate ligase: murD (DM76_727).
  L-Glutamate <=> D-Glutamate (R00260, EC 5.1.1.3). Catalysed by glutamate racemase: murI (DM76_4679).
  D-Serine <=> Pyruvate. D-Serine <=> Pyruvate + Ammonia (R00221, EC 4.3.1.18). Catalysed by D-serine dehydratase: DM76_1559, DM76_4059, DM76_4060.
  D-Phenylalanine => Phenylpyruvate. D-Phenylalanine + H2O + Quinone <=> Phenylpyruvate + Ammonia + Hydroquinone (R01374, EC 1.4.5.1). Catalysed by D-amino-acid dehydrogenase: DM76_1827, DM76_4553.
  D-Phenylalanine <=> Phenylpyruvate. D-Phenylalanine + 2-Oxoglutarate <=> Phenylpyruvate + D-Glutamate (R01582, EC 2.6.1.21). Catalysed by D-alanine transaminase: DM76_763.
  D-Cysteine => Pyruvate. D-Cysteine + H2O <=> Hydrogen sulfide + Ammonia + Pyruvate (R01874, EC 4.4.1.15). Catalysed by D-cysteine desulfhydrase: DM76_2306.
  LL-2,6-Diaminoheptanedioate <=> meso-2,6-Diaminoheptanedioate (R02735, EC 5.1.1.7). Catalysed by diaminopimelate epimerase: dapF (DM76_443).
  meso-2,6-Diaminoheptanedioate => L-Lysine. meso-2,6-Diaminoheptanedioate <=> L-Lysine + CO2 (R00451, EC 4.1.1.20). Catalysed by diaminopimelate decarboxylase: DM76_1013, lysA (DM76_1248).
  D-Lysine => 6-Amino-2-oxohexanoate. D-Lysine + 2-Oxo acid <=> 6-Amino-2-oxohexanoate + D-Amino acid (R02851, EC 2.6.1.21). Catalysed by D-alanine transaminase: DM76_763.
